Reactions with no subsystem in Sarcina nov ERR1022347
Subsystem of AGORA2 Sarcina nov ERR1022347, a genome-scale metabolic model of Sarcina nov ERR1022347, version 2.01. It holds 7 reactions and 9 genes.

- ADP [cytosol] + 4 H+ [extracellular space] + phosphate [cytosol] → ATP [cytosol] + H2O [cytosol] + 3 H+ [cytosol]. ATP synthase (four protons for one ATP) (EC 3.6.3.14), encoded by ERR1022347.contigs.RAST.CDS.1706 and unknown gene and ERR1022347.contigs.RAST.CDS.1705 and unknown gene and ERR1022347.contigs.RAST.CDS.1707 and ERR1022347.contigs.RAST.CDS.1709 and ERR1022347.contigs.RAST.CDS.1708 and unknown genes.
- Reduced ferredoxin → Oxidized ferredoxin + Hydrogen in the cytosol. hydrogen:ferredoxin oxidoreductase (EC 1.12.7.2), no gene assigned.
- 2 H+ [cytosol] + Nitrate [cytosol] + Ubiquinol-8 [cytosol] → H2O [cytosol] + 2 H+ [extracellular space] + Nitrite [cytosol] + Ubiquinone-8 [cytosol]. Nitrate reductase (Ubiquinol-8) (EC 1.7.99.4), encoded by ERR1022347.contigs.RAST.CDS.1314 or (unknown gene and ERR1022347.contigs.RAST.CDS.840 and unknown genes.
- 5 H+ + 3 NADH + Nitrite → 2 H2O + 3 NAD+ + Ammonium in the cytosol. nitrite Reductase (NADH) (EC 1.7.1.15), encoded by ERR1022347.contigs.RAST.CDS.1313 or ERR1022347.contigs.RAST.CDS.1312 or (unknown gene and ERR1022347.contigs.RAST.CDS.1314 and unknown gene).
- 5 H+ + 3 NADPH + Nitrite → 2 H2O + 3 NADP+ + Ammonium in the cytosol. Nitrite reductase (NADP) (EC 1.7.1.4), encoded by ERR1022347.contigs.RAST.CDS.1313 or ERR1022347.contigs.RAST.CDS.1312.
- 2 H+ [cytosol] + Menaquinol 8 [cytosol] + Nitrate [cytosol] → H2O [cytosol] + 2 H+ [extracellular space] + Menaquinone 8 [cytosol] + Nitrite [cytosol]. Nitrate reductase (Menaquinol-8) (EC 1.7.99.4), encoded by ERR1022347.contigs.RAST.CDS.1314.
- 0.0030965 10-Formyltetrahydrofolate + 0.0030965 2-Demethylmenaquinone 8 + 0.0030965 5-Methyltetrahydrofolate + 0.0030965 acyl carrier protein + 0.025011 Peptidoglycan polymer (n subunits) + 0.0030965 Adenosylcobalamin + 0.42793 L-alanine + 0.0030965 S-Adenosyl-L-methionine + 0.2467 L-arginine + 0.20083 L-asparagine + 0.20083 L-aspartate + 40.1102 ATP + 0.0030965 calcium(2+) + 0.0030965 Chloride + 0.010648 cardiolipin (tetraoctadecanoyl, n-C18:0) + 0.010648 cardiolipin (14-methyl-hexadecanoyl, anteiso-C17) + 0.010648 cardiolipin (15-methyl-hexadecanoyl, iso-C17) + 0.0030965 CoA + 0.0030965 Co2+ + 0.084104 CTP + 0.0030965 Cu2+ + 0.076147 L-cysteine + 0.023047 dATP + 0.0090015 dCTP + 0.0090015 dGTP + DNA replication + 0.023047 dTTP + 0.0030965 FAD + 0.0030965 Fe2+ + 0.0030965 Fe3+ + 0.21909 L-glutamine + 0.21909 L-glutamate + 0.50987 Glycine + 0.001806 glycerol teichoic acid (n=45), linked, unsubstituted + 0.001806 glycerol teichoic acid (n=45), linked, D-ala substituted + 0.001806 glycerol teichoic acid (n=45), linked, glucose substituted + 0.0030965 Reduced glutathione + 0.13541 GTP + 35.5403 H2O + 0.079264 L-histidine + 0.2418 L-isoleucine + 0.0030965 potassium + 0.37539 L-leucine + 0.28544 L-lysine + 0.1278 L-methionine + 0.0030965 magnesium + 0.0030965 Mn2+ + 0.0030965 Menaquinone 8 + 0.0030965 NAD+ + 0.0030965 NADP+ + 0.010648 phosphatidylethanolamine (dioctadecanoyl, n-C18:0) + 0.010648 Phosphatidylethanolamine (14-methyl-hexadecanoyl, anteiso-C17) + 0.010648 Phosphatidylethanolamine (15-methyl-hexadecanoyl, iso-C17) + 0.010648 Phosphatidylglycerol (dioctadecanoyl, n-C18:0) + 0.010648 Phosphatidylglycerol (14-methyl-hexadecanoyl, anteiso-C17) + 0.010648 Phosphatidylglycerol (15-methyl-hexadecanoyl, iso-C17) + 0.15452 L-phenylalanine + 0.0030965 Protoheme + 0.18435 L-proline + Protein biosynthesis + 0.0030965 Putrescine + 0.0030965 Pyridoxal 5-phosphate + 0.0030965 Ubiquinone-8 + 0.0030965 Riboflavin + RNA transcription + 0.17946 L-serine + 0.0030965 Siroheme + 0.0030965 sulfate + 0.0030965 Spermidine + 0.001885 minor teichoic acid (acetylgalactosamine glucose phosphate, n=30) + 0.0030965 5,6,7,8-Tetrahydrofolate + 0.0030965 Thiamine diphosphate + 0.21107 L-threonine + 0.047202 L-tryptophan + 0.12068 L-tyrosine + 0.025011 Undecaprenyl diphosphate + 0.090832 UTP + 0.35223 L-valine + 0.0030965 Zinc → 0.025011 Peptidoglycan polymer (n-1 subunits) + 40 ADP + 0.0030965 apoprotein + Produced biomass + 0.0030965 Cobinamide + 0.0030965 5,6-Dimethylbenzimidazole + 40 H+ + 39.9969 phosphate + 0.48462 Diphosphate in the cytosol. bio1, no gene assigned.